# Cardiolipin Biosynthesis CL(13:0/i-15:0/i-15:0/19:0) (SMP0625189)

Organism: Rattus norvegicus
Category: Metabolite Pathway / Metabolic
Propagated by homology from SMP0197897

## Summary
Cardiolipin (CL) is an important component of the inner mitochondrial membrane where it constitutes about 20% of the total lipid composition. It is essential for the optimal function of numerous enzymes that are involved in mitochondrial energy metabolism (Wikipedia). Cardiolipin biosynthesis occurs mainly in the mitochondria, but there also exists an alternative synthesis route for CDP-diacylglycerol that takes place in the endoplasmic reticulum. This second route may supplement this pathway. All membrane-localized enzymes are coloured dark green in the image. First, dihydroxyacetone phosphate (or glycerone phosphate) from glycolysis is used by the cytosolic enzyme glycerol-3-phosphate dehydrogenase [NAD(+)] to synthesize sn-glycerol 3-phosphate. Second, the mitochondrial outer membrane enzyme glycerol-3-phosphate acyltransferase esterifies an acyl-group to the sn-1 position of sn-glycerol 3-phosphate to form 1-acyl-sn-glycerol 3-phosphate (lysophosphatidic acid or LPA). Third, the enzyme 1-acyl-sn-glycerol-3-phosphate acyltransferase converts LPA into phosphatidic acid (PA or 1,2-diacyl-sn-glycerol 3-phosphate) by esterifying an acyl-group to the sn-2 position of the glycerol backbone. PA is then transferred to the inner mitochondrial membrane to continue cardiolipin synthesis. Fourth, magnesium-dependent phosphatidate cytidylyltransferase catalyzes the conversion of PA into CDP-diacylglycerol. Fifth, CDP-diacylglycerol--glycerol-3-phosphate 3-phosphatidyltransferase synthesizes phosphatidylglycerophosphate (PGP). Sixth, phosphatidylglycerophosphatase and protein-tyrosine phosphatase dephosphorylates PGP to form phosphatidylglycerol (PG). Last, cardiolipin synthase catalyzes the synthesis of cardiolipin by transferring a phosphatidyl group from a second CDP-diacylglycerol to PG. It requires a divalent metal cation cofactor.

## References
PMID 15057822, PMID 22673903, PMID 15489334, PMID 15632090